Glycerophospholipid metabolism in Cellulophaga lytica (strain ATCC 23178 / DSM 7489 / JCM 8516 / NBRC 14961 / NCIMB 1423 / VKM B-1433 / Cy l20)
Subsystem of Path2Models BMID000000141462, a genome-scale metabolic model of Cellulophaga lytica (strain ATCC 23178 / DSM 7489 / JCM 8516 / NBRC 14961 / NCIMB 1423 / VKM B-1433 / Cy l20). It holds 18 reactions and 18 genes.
The model assigns no subsystems; reactions are grouped by the KEGG pathway of their KEGG reaction, so a group may be only a fragment of its pathway. Arrows are two-way because the pipeline did not curate directions.

1. CDP-diacylglycerol:L-serine 3-phosphatidyltransferase (MNXR58187_i), EC 2.7.8.8
   H(+) + CMP + 3-sn-phosphatidyl-L-serine <=> a CDP-diacylglycerol + L-serine  (intracellular)
   Genes: CELLY_RS00175

2. CTP:phosphatidate cytidyltransferase (MNXR5890_i), EC 2.7.7.41
   H(+) + diphosphate(3-) + a CDP-diacylglycerol <=> H(+) + a 1,2-diacylglycerol-3-phosphate + CTP(3-)  (intracellular)
   Genes: CELLY_RS02900 or MetaCyc_GHJM_588_MONOMER

3. acyl-CoA:1-acyl-sn-glycerol-3-phosphate 2-O-acyltransferase (MNXR7806_i), EC 2.3.1.51
   a 1,2-diacylglycerol-3-phosphate + CoA <=> 1-acyl-sn-glycerol 3-phosphate + acyl-CoA  (intracellular)
   Genes: CELLY_RS07145 or CELLY_RS08045

4. acyl-CoA:sn-glycerol-3-phosphate 1-O-acyltransferase (MNXR6027_i), EC 2.3.1.15
   CoA + 1-acyl-sn-glycerol 3-phosphate <=> acyl-CoA + sn-glycerol 3-phosphate(2-)  (intracellular)

5. sn-Glycero-3-phosphoethanolamine glycerophosphohydrolase (MNXR2803_i), EC 3.1.4.2, 3.1.4.46
   H2O + sn-glycero-3-phosphoethanolamine zwitterion <=> H(+) + ethanolamine + sn-glycerol 3-phosphate(2-)  (intracellular)
   Genes: CELLY_RS02790 or CELLY_RS04240 or CELLY_RS07350

6. L-1-phosphatidylethanolamine:L-serine phosphatidyltransferase (MNXR57369_i), EC 2.7.8.29
   ethanolamine + 3-sn-phosphatidyl-L-serine <=> sn-glycero-3-phosphoethanolamine zwitterion + L-serine  (intracellular)
   Genes: CELLY_RS02905

7. Phsophatidyl-L-serine carboxy-lyase (MNXR56304_i), EC 4.1.1.65
   H(+) + 3-sn-phosphatidyl-L-serine <=> CO(2) + sn-glycero-3-phosphoethanolamine zwitterion  (intracellular)
   Genes: CELLY_RS02905 or MetaCyc_GHJM_589_MONOMER

8. sn-Glycerol-3-phosphate:NAD+ 2-oxidoreductase (MNXR2438_i), EC 1.1.1.261, 1.1.1.8, 1.1.1.94
   H(+) + NADH(2-) + glycerone phosphate <=> sn-glycerol 3-phosphate(2-) + NAD(+)  (intracellular)
   Genes: CELLY_RS05560

9. sn-Glycerol-3-phosphate:NADP+ 2-oxidoreductase (MNXR2439_i), EC 1.1.1.261, 1.1.1.94
   H(+) + NADPH + glycerone phosphate <=> NADP(+) + sn-glycerol 3-phosphate(2-)  (intracellular)
   Genes: CELLY_RS05560 or MetaCyc_GHJM_1129_MONOMER

10. sn-Glycerol-3-phosphate:(acceptor) 2-oxidoreductase (MNXR55514_i), EC 1.1.5.3, 1.1.99.5
   H(+) + sn-glycerol 3-phosphate(2-) + FAD <=> H(+) + FADH2 + glycerone phosphate  (intracellular)
   Genes: CELLY_RS03980

11. sn-Glycero-3-phosphocholine glycerophosphohydrolase (MNXR2802_i), EC 3.1.4.2, 3.1.4.46
   H2O + L-alpha-glycerophosphocholine <=> H(+) + sn-glycerol 3-phosphate(2-) + choline  (intracellular)
   Genes: CELLY_RS02790 or CELLY_RS04240 or CELLY_RS07350

12. CDP-diacylglycerol:phosphatidylglycerol 3-phosphatidyltransferase (MNXR59314_i), EC 2.7.8.-, 2.7.8.5
   H(+) + CMP + a cardiolipin <=> a CDP-diacylglycerol + sn-glycerol 3-phosphate(2-)  (intracellular)
   Genes: cls or cls or MetaCyc_GHJM_166_MONOMER or MetaCyc_GHJM_2159_MONOMER

13. CDP-diacylglycerol:sn-glycerol-3-phosphate 3-phosphatidyltransferase (MNXR1099_i), EC 2.7.8.5
   H(+) + CMP + 3-(3-sn-phosphatidyl)-sn-glycerol 1-phosphate <=> a CDP-diacylglycerol + sn-glycerol 3-phosphate(2-)  (intracellular)

14. R07390 (MNXR56282_i), EC 2.7.8.-
   alditol + a cardiolipin <=> 2 sn-glycerol 3-phosphate(2-)  (intracellular)
   Genes: cls or cls or MetaCyc_GHJM_166_MONOMER or MetaCyc_GHJM_2159_MONOMER

15. Phosphatidylglycerophosphate phosphohydrolase (MNXR56093_i), EC 3.1.3.27
   H2O + 3-(3-sn-phosphatidyl)-sn-glycerol 1-phosphate <=> sn-glycerol 3-phosphate(2-) + phosphate  (intracellular)

16. ATP:1,2-diacylglycerol 3-phosphotransferase (MNXR1417_i), EC 2.7.1.107
   H(+) + a 1,2-diacylglycerol-3-phosphate + ADP <=> ATP + 1,2-diacyl-sn-glycerol  (intracellular)
   Genes: CELLY_RS15235 or MetaCyc_GHJM_3086_MONOMER

17. 1,2-diacyl-sn-glycerol 3-phosphate phosphohydrolase (MNXR4097_i), EC 3.1.3.4, 3.1.3.81
   1,2-diacyl-sn-glycerol + phosphate <=> a 1,2-diacylglycerol-3-phosphate + H2O  (intracellular)
   Genes: CELLY_RS15235

18. CTP:1,2-diacyl-sn-glycerol 3-phosphotransferase (MNXR61271_i), EC 2.7.1.174
   H(+) + a 1,2-diacylglycerol-3-phosphate + CDP <=> 1,2-diacyl-sn-glycerol + CTP(3-)  (intracellular)
   Genes: CELLY_RS15235

Genes: CELLY_RS00175, CELLY_RS07145, CELLY_RS08045, CELLY_RS15235, MetaCyc_GHJM_3086_MONOMER, CELLY_RS02790, CELLY_RS04240, CELLY_RS07350, CELLY_RS05560, MetaCyc_GHJM_1129_MONOMER, CELLY_RS03980, CELLY_RS02900, MetaCyc_GHJM_588_MONOMER, CELLY_RS02905, MetaCyc_GHJM_589_MONOMER, cls, MetaCyc_GHJM_166_MONOMER, MetaCyc_GHJM_2159_MONOMER